Redox Metabolism in an organism or community that the file does not name
Subsystem of SRR9222152.asm1 (Gibbons-Lab/2021_microbiome_course_data), a genome-scale metabolic model of an organism or community that the file does not name. It holds 6 reactions and 7 genes.
The model file names no subsystems; reactions are grouped by the subsystem or pathway that their identifiers have in BiGG, VMH, KEGG or MetaCyc, so a group may be only a fragment of its pathway.

reaction | equation | compartment | EC | gene rule | PMID
ALDD1: Aldehyde dehydrogenase  formaldehyde  NAD | Formaldehyde + H2O + NAD+ → Formate + 2 H+ + NADH | cytosol | 1.2.1.46 | k141_1319_251 | -
CYTBD2 | 2 H+ [cytosol] + Menaquinol 8 [cytosol] + 0.5 O2 [cytosol] → H2O [cytosol] + 2 H+ [extracellular space] + Menaquinone 8 [cytosol] | several | - | k141_1799_67 and k141_1799_68 | -
NMO: Nitronate Monooxygenase | Ethanolamine + Reduced FMN + O2 → Acetaldehyde + FMN C17H19N4O9P + Nitrite + 6 H+ | cytosol | - | k141_103_78 or k141_1799_15 | -
SIRA2: MNXR84814 | 6 Reduced ferredoxin + 8 H+ + Sulfite → 6 Oxidized ferredoxin + 3 H2O + Hydrogen sulfide | cytosol | - | - | -
CMCBTFL | Carboxymycobactin T (R=8 carbon, final carbon is carboxyl group) [cytosol] + Iron (Fe3+) [extracellular space] → Iron(III) chelated carboxymycobactin T (R=8 carbon, final carbon is carboxyl group) [cytosol] | several | - | k141_1319_51 and k141_2112_144 | -
CMCBTFU | Iron(III) chelated carboxymycobactin T (R=8 carbon, final carbon is carboxyl group) → Carboxymycobactin T (R=8 carbon, final carbon is carboxyl group) + Iron (Fe3+) + H+ | cytosol | - | k141_1319_51 and k141_2112_144 | -

Genes: k141_1319_251, k141_1319_51, k141_2112_144, k141_1799_67, k141_1799_68, k141_103_78, k141_1799_15